indole-3-acetate biosynthesis V (bacteria and fungi) in an organism or community that the file does not name
Subsystem of Leptolyngbya_sp.O-77 (paromita98/RECONSTRUCTION-OF-GENOME-SCALE-METABOLIC-MODEL), a genome-scale metabolic model of an organism or community that the file does not name. It holds 8 reactions and 1 gene.

- 2 H2O + H+ + 4-Amino-4-cyanobutanoic acid -> NH3 + L-Glutamate in the cytosol. gamma-Amino-gamma-cyanobutanoate aminohydrolase (EC 3.5.5.1), encoded by NZ_AP017367_1_3410912_3411808.
- 2 H2O + 3-Indoleacetonitrile -> NH3 + Indoleacetate in the cytosol. 3-Indoleacetonitrile aminohydrolase (EC 3.5.5.1), encoded by NZ_AP017367_1_3410912_3411808.
- 2 H2O + H+ + alpha-Aminopropiononitrile <-> NH3 + Alanine in the cytosol. alpha-Aminopropiononitrile aminohydrolase (EC 3.5.5.1), encoded by NZ_AP017367_1_3410912_3411808.
- 2 H2O + Cyanobenzene -> NH3 + Benzoate in the cytosol. Nitrile aminohydrolase (EC 3.5.5.1), encoded by NZ_AP017367_1_3410912_3411808.
- 2 H2O + H+ + Benzyl cyanide -> NH3 + PACT in the cytosol. phenylacetonitrile aminohydrolase (EC 3.5.5.1), encoded by NZ_AP017367_1_3410912_3411808.
- 2 H2O + H+ + alpha-Aminopropiononitrile <-> NH3 + L-Alanine in the cytosol. alpha-Aminopropiononitrile aminohydrolase (EC 3.5.5.1), encoded by NZ_AP017367_1_3410912_3411808.
- 2 H2O + H+ + 4-Amino-4-cyanobutanoic acid <-> NH3 + D-Glutamate in the cytosol. gamma-Amino-gamma-cyanobutanoate aminohydrolase (EC 3.5.5.1), encoded by NZ_AP017367_1_3410912_3411808.
- 2 H2O + H+ + alpha-Aminopropiononitrile <-> NH3 + D-Alanine in the cytosol. alpha-Aminopropiononitrile aminohydrolase (EC 3.5.5.1), encoded by NZ_AP017367_1_3410912_3411808.